SRR9220558.asm1 (Gibbons-Lab/2021_microbiome_course_data): Transport, ABC system
Organism: an organism or community that the file does not name
23 reactions and 27 genes.
The model file names no subsystems; reactions are grouped by the subsystem or pathway that their identifiers have in BiGG, VMH, KEGG or MetaCyc, so a group may be only a fragment of its pathway.

1. GABA transport via ABC system  periplasm (4ABUTabcpp)
   4-Aminobutanoate [periplasm] + ATP [cytosol] + H2O [cytosol] → 4-Aminobutanoate [cytosol] + ADP [cytosol] + H+ [cytosol] + Phosphate [cytosol]
   Genes: k141_24_16 and k141_25_2 and k141_272_56

2. L Alaninylglutamate  LalaLglu  transport via ABC system  periplasm (ALAGLUabcpp)
   L-alanine-L-glutamate [periplasm] + ATP [cytosol] + H2O [cytosol] → L-alanine-L-glutamate [cytosol] + ADP [cytosol] + H+ [cytosol] + Phosphate [cytosol]
   Genes: k141_61_24 and k141_61_25 and k141_61_26 and k141_61_27 and k141_61_28

3. L Alaninylhistidine  Ala His  transport via ABC system  periplasm (ALAHISabcpp)
   L alaninylhistidine [periplasm] + ATP [cytosol] + H2O [cytosol] → ADP [cytosol] + L alaninylhistidine [cytosol] + H+ [cytosol] + Phosphate [cytosol]
   Genes: k141_61_24 and k141_61_25 and k141_61_26 and k141_61_27 and k141_61_28

4. L Alaninylleucine  Ala Leu  transport via ABC system  periplasm (ALALEUabcpp)
   L alaninylleucine [periplasm] + ATP [cytosol] + H2O [cytosol] → ADP [cytosol] + L alaninylleucine [cytosol] + H+ [cytosol] + Phosphate [cytosol]
   Genes: k141_61_24 and k141_61_25 and k141_61_26 and k141_61_27 and k141_61_28

5. L Alaninylthreonine  Ala thr  transport via ABC system  periplasm (ALATHRabcpp)
   L alaninylthreonine [periplasm] + ATP [cytosol] + H2O [cytosol] → ADP [cytosol] + L alaninylthreonine [cytosol] + H+ [cytosol] + Phosphate [cytosol]
   Genes: k141_61_24 and k141_61_25 and k141_61_26 and k141_61_27 and k141_61_28

6. L Alaninyltryptophan  Ala Trp  transport via ABC system  periplasm (ALATRPabcpp)
   L alaninyltryptophan [periplasm] + ATP [cytosol] + H2O [cytosol] → ADP [cytosol] + L alaninyltryptophan [cytosol] + H+ [cytosol] + Phosphate [cytosol]
   Genes: k141_61_24 and k141_61_25 and k141_61_26 and k141_61_27 and k141_61_28

7. Carnosine transport via ABC system  periplasm (CARNabcpp)
   ATP [cytosol] + L-Carnosine [periplasm] + H2O [cytosol] → ADP [cytosol] + L-Carnosine [cytosol] + H+ [cytosol] + Phosphate [cytosol]
   Genes: k141_61_24 and k141_61_25 and k141_61_26 and k141_61_27 and k141_61_28

8. D Ornithine transport via ABC system  periplasm (DORNabcpp)
   ATP [cytosol] + H2O [cytosol] + D-Ornithine [periplasm] → ADP [cytosol] + H+ [cytosol] + D-Ornithine [cytosol] + Phosphate [cytosol]
   Genes: k141_189_167 and k141_189_168 and k141_189_169 and k141_272_64

9. D valine transport via ABC system  periplasm (DVALabcpp)
   ATP [cytosol] + H2O [cytosol] + D Valine [periplasm] → ADP [cytosol] + H+ [cytosol] + Phosphate [cytosol] + D Valine [cytosol]
   Genes: k141_29_100 and k141_29_94 and k141_29_97 and k141_29_98 and k141_29_99

10. L Glycinylglutamine  Gly Gln  transport via ABC system  periplasm (GLYGLNabcpp)
   ATP [cytosol] + L glycinylglutamine [periplasm] + H2O [cytosol] → ADP [cytosol] + L glycinylglutamine [cytosol] + H+ [cytosol] + Phosphate [cytosol]
   Genes: k141_61_24 and k141_61_25 and k141_61_26 and k141_61_27 and k141_61_28

11. L Glycinylglutamate  Gly Glu  transport via ABC system  periplasm (GLYGLUabcpp)
   ATP [cytosol] + L glycinylglutamate [periplasm] + H2O [cytosol] → ADP [cytosol] + L glycinylglutamate [cytosol] + H+ [cytosol] + Phosphate [cytosol]
   Genes: k141_61_24 and k141_61_25 and k141_61_26 and k141_61_27 and k141_61_28

12. L Glycinilglycine  Gly Gly  transport via ABC system  periplasm (GLYGLYabcpp)
   ATP [cytosol] + Glycylglycine [periplasm] + H2O [cytosol] → ADP [cytosol] + Glycylglycine [cytosol] + H+ [cytosol] + Phosphate [cytosol]
   Genes: k141_61_24 and k141_61_25 and k141_61_26 and k141_61_27 and k141_61_28

13. L Glycinylmethionine  Gly Met  transport via ABC system  periplasm (GLYMETabcpp)
   ATP [cytosol] + L Glycinylmethionine [periplasm] + H2O [cytosol] → ADP [cytosol] + L Glycinylmethionine [cytosol] + H+ [cytosol] + Phosphate [cytosol]
   Genes: k141_61_24 and k141_61_25 and k141_61_26 and k141_61_27 and k141_61_28

14. L Glycinilphenylalanin  Gly Phe  transport via ABC system  periplasm (GLYPHEabcpp)
   ATP [cytosol] + Glycylphenylalanine [periplasm] + H2O [cytosol] → ADP [cytosol] + Glycylphenylalanine [cytosol] + H+ [cytosol] + Phosphate [cytosol]
   Genes: k141_61_24 and k141_61_25 and k141_61_26 and k141_61_27 and k141_61_28

15. L Glycinylserine  Gly Ser  transport via ABC system  periplasm (GLYSERabcpp)
   ATP [cytosol] + L glycinylserine [periplasm] + H2O [cytosol] → ADP [cytosol] + L glycinylserine [cytosol] + H+ [cytosol] + Phosphate [cytosol]
   Genes: k141_61_24 and k141_61_25 and k141_61_26 and k141_61_27 and k141_61_28

16. L Histidinylglycine  His Gly  transport via ABC system  periplasm (HISGLYabcpp)
   ATP [cytosol] + H2O [cytosol] + L histidinylglycine [periplasm] → ADP [cytosol] + H+ [cytosol] + L histidinylglycine [cytosol] + Phosphate [cytosol]
   Genes: k141_61_24 and k141_61_25 and k141_61_26 and k141_61_27 and k141_61_28

17. L Histidinylhistidine  His His  transport via ABC system  periplasm (HISHISabcpp)
   ATP [cytosol] + H2O [cytosol] + L histidinylhistidine [periplasm] → ADP [cytosol] + H+ [cytosol] + L histidinylhistidine [cytosol] + Phosphate [cytosol]
   Genes: k141_61_24 and k141_61_25 and k141_61_26 and k141_61_27 and k141_61_28

18. L leucylleucine  leuleu  transport via ABC system  periplasm (LEULEUabcpp)
   ATP [cytosol] + H2O [cytosol] + Leucylleucine [periplasm] → ADP [cytosol] + H+ [cytosol] + Leucylleucine [cytosol] + Phosphate [cytosol]
   Genes: k141_61_24 and k141_61_25 and k141_61_26 and k141_61_27 and k141_61_28

19. Phenylacetaldehyde transport via ABC system  periplasm (PACALtabcpp)
   ATP [cytosol] + H2O [cytosol] + Phenylacetaldehyde [periplasm] → ADP [cytosol] + H+ [cytosol] + Phenylacetaldehyde [cytosol] + Phosphate [cytosol]
   Genes: k141_272_116

20. Phenyl ethylamine transport via ABC system  periplasm (PEAtabcpp)
   ATP [cytosol] + H2O [cytosol] + Phenethylamine [periplasm] → ADP [cytosol] + H+ [cytosol] + Phenethylamine [cytosol] + Phosphate [cytosol]
   Genes: k141_272_116

21. Siroheme transport via ABC system  periplasm to cytosol (SHEME2abcpp)
   ATP [cytosol] + H2O [cytosol] + Siroheme [periplasm] → ADP [cytosol] + H+ [cytosol] + Phosphate [cytosol] + Siroheme [cytosol]
   Genes: k141_29_13 and k141_29_14 and k141_29_18

22. Urea transport via ABC system (periplasm) (UREAabcpp)
   ATP [cytosol] + H2O [cytosol] + Urea [periplasm] → ADP [cytosol] + H+ [cytosol] + Phosphate [cytosol] + Urea [cytosol]
   Genes: k141_29_100 and k141_29_97 and k141_29_99

23. Pentanesulfonate transport via ABC system  periplasm (pentso3abcpp)
   ATP [cytosol] + H2O [cytosol] + Pentanesulfonate [periplasm] → ADP [cytosol] + H+ [cytosol] + Pentanesulfonate [cytosol] + Phosphate [cytosol]
   Genes: (k141_216_124 and k141_216_126 and k141_216_127) or (k141_231_143 and k141_231_144 and k141_231_145)